A KEGG organism pathway
Organism: Salmonella bongori serovar 48:z41:-- (Prokaryotes > Bacteria > Enterobacteria > Salmonella)
Projected from a reference pathway through KEGG orthologs, so not all of it need apply to this organism.

Reaction sequence 1 (genes listed for only part of it):
Step 1: L-Aspartate => 4-Phospho-L-aspartate. ATP + L-Aspartate <=> ADP + 4-Phospho-L-aspartate (R00480, EC 2.7.2.4). Catalysed by aspartate kinase: N643_18500; bifunctional aspartokinase / homoserine dehydrogenase 1: thrA (N643_00005); bifunctional aspartokinase / homoserine dehydrogenase 2: metL (N643_18100).
Step 2: 4-Phospho-L-aspartate => L-Aspartate 4-semialdehyde. L-Aspartate 4-semialdehyde + Orthophosphate + NADP+ <=> 4-Phospho-L-aspartate + NADPH + H+ (R02291, EC 1.2.1.11). Catalysed by aspartate-semialdehyde dehydrogenase: N643_15565.
Step 3: L-Aspartate 4-semialdehyde => (2S,4S)-4-Hydroxy-2,3,4,5-tetrahydrodipicolinate. L-Aspartate 4-semialdehyde + Pyruvate <=> (2S,4S)-4-Hydroxy-2,3,4,5-tetrahydrodipicolinate + H2O (R10147, EC 4.3.3.7). Catalysed by 4-hydroxy-tetrahydrodipicolinate synthase: N643_11035.
Step 4: (2S,4S)-4-Hydroxy-2,3,4,5-tetrahydrodipicolinate => 2,3,4,5-Tetrahydrodipicolinate. 2,3,4,5-Tetrahydrodipicolinate + NAD+ + H2O <=> (2S,4S)-4-Hydroxy-2,3,4,5-tetrahydrodipicolinate + NADH + H+ (R04198, EC 1.17.1.8). Catalysed by 4-hydroxy-tetrahydrodipicolinate reductase: N643_00230. Alternatively: 2,3,4,5-Tetrahydrodipicolinate + NADP+ + H2O <=> (2S,4S)-4-Hydroxy-2,3,4,5-tetrahydrodipicolinate + NADPH + H+ (R04199, EC 1.17.1.8). Catalysed by 4-hydroxy-tetrahydrodipicolinate reductase: N643_00230.
Step 5: 2,3,4,5-Tetrahydrodipicolinate => N-Succinyl-2-L-amino-6-oxoheptanedioate. Succinyl-CoA + 2,3,4,5-Tetrahydrodipicolinate + H2O <=> CoA + N-Succinyl-2-L-amino-6-oxoheptanedioate (R04365, EC 2.3.1.117). Catalysed by 2,3,4,5-tetrahydropyridine-2,6-dicarboxylate N-succinyltransferase: dapD (N643_00990).
Step 6: N-Succinyl-2-L-amino-6-oxoheptanedioate <=> N-Succinyl-LL-2,6-diaminoheptanedioate. N-Succinyl-LL-2,6-diaminoheptanedioate + 2-Oxoglutarate <=> N-Succinyl-2-L-amino-6-oxoheptanedioate + L-Glutamate (R04475, EC 2.6.1.17). Catalysed by acetylornithine/N-succinyldiaminopimelate aminotransferase: argD (N643_15260).
Step 7: N-Succinyl-LL-2,6-diaminoheptanedioate => LL-2,6-Diaminoheptanedioate. Reaction R02734. No gene is listed for this step.
Step 8: LL-2,6-Diaminoheptanedioate <=> meso-2,6-Diaminoheptanedioate (R02735, EC 5.1.1.7). Catalysed by diaminopimelate epimerase: dapF (N643_17420).
Step 9: meso-2,6-Diaminoheptanedioate => L-Lysine. meso-2,6-Diaminoheptanedioate <=> L-Lysine + CO2 (R00451, EC 4.1.1.20). Catalysed by diaminopimelate decarboxylase: N643_12830.

Further reactions:
meso-2,6-Diaminoheptanedioate => UDP-N-acetylmuramoyl-L-alanyl-gamma-D-glutamyl-meso-2,6-diaminopimelate. ATP + UDP-N-acetylmuramoyl-L-alanyl-D-glutamate + meso-2,6-Diaminoheptanedioate <=> ADP + Orthophosphate + UDP-N-acetylmuramoyl-L-alanyl-gamma-D-glutamyl-meso-2,6-diaminopimelate (R02788, EC 6.3.2.13). Catalysed by UDP-N-acetylmuramoyl-L-alanyl-D-glutamate--2,6-diaminopimelate ligase: murE (N643_00530).
UDP-N-acetylmuramoyl-L-alanyl-gamma-D-glutamyl-meso-2,6-diaminopimelate => UDP-N-acetylmuramoyl-L-alanyl-D-glutamyl-6-carboxy-L-lysyl-D-alanyl-D-alanine. ATP + UDP-N-acetylmuramoyl-L-alanyl-gamma-D-glutamyl-meso-2,6-diaminopimelate + D-Alanyl-D-alanine <=> ADP + Orthophosphate + UDP-N-acetylmuramoyl-L-alanyl-D-glutamyl-6-carboxy-L-lysyl-D-alanyl-D-alanine (R04617, EC 6.3.2.10). Catalysed by UDP-N-acetylmuramoyl-tripeptide--D-alanyl-D-alanine ligase: murF (N643_00535).
L-Homoserine <=> L-Aspartate 4-semialdehyde. L-Homoserine + NAD+ <=> L-Aspartate 4-semialdehyde + NADH + H+ (R01773, EC 1.1.1.3). Catalysed by bifunctional aspartokinase / homoserine dehydrogenase 1: thrA; bifunctional aspartokinase / homoserine dehydrogenase 2: metL.
L-Homoserine <=> L-Aspartate 4-semialdehyde. L-Homoserine + NADP+ <=> L-Aspartate 4-semialdehyde + NADPH + H+ (R01775, EC 1.1.1.3). Catalysed by bifunctional aspartokinase / homoserine dehydrogenase 1: thrA; bifunctional aspartokinase / homoserine dehydrogenase 2: metL.

Name of this pathway: Lysine biosynthesis - Salmonella bongori serovar 48:z41:--
KEGG pathway sbv00300
Class: Metabolism > Amino acid metabolism
